One subsystem of GCA_014131695.1 (dienerlab/2026_strain_course), a genome-scale metabolic model of an organism or community that the file does not name: 13 reactions and 3 genes.

1. Adenosine aminohydrolase, EC 3.5.4.4
   H2O + H+ + Adenosine → NH3 + Inosine  (cytosol)
   KEGG R01560; MetaNetX MNXR95432

2. inosine:phosphate alpha-D-ribosyltransferase, EC 2.4.2.1
   Phosphate + Inosine ⇌ Ribose 1-phosphate + HYXN  (cytosol)
   Genes: CP036346_1_2422 or CP036346_1_461
   KEGG R01863; MetaNetX MNXR103347

3. Deoxyinosine:orthophosphate ribosyltransferase, EC 2.4.2.2, 2.4.2.4
   Phosphate + Deoxyinosine ⇌ HYXN + deoxyribose-1-phosphate  (cytosol)
   Genes: CP036346_1_2044 or CP036346_1_2422 or CP036346_1_461
   KEGG R02748; MetaNetX MNXR103348

4. Deoxyguanosine:orthophosphate ribosyltransferase, EC 2.4.2.2, 2.4.2.4
   Phosphate + Deoxyguanosine ⇌ Guanine + deoxyribose-1-phosphate  (cytosol)
   Genes: CP036346_1_2044 or CP036346_1_2422 or CP036346_1_461
   KEGG R01969; MetaNetX MNXR103346

5. guanosine:phosphate alpha-D-ribosyltransferase, EC 2.4.2.1
   Phosphate + Guanosine ⇌ Ribose 1-phosphate + Guanine  (cytosol)
   Genes: CP036346_1_2422 or CP036346_1_461
   KEGG R02147; MetaNetX MNXR103345

6. Adenosine:phosphate alpha-D-ribosyltransferase, EC 2.4.2.1
   Phosphate + Adenosine ⇌ Adenine + Ribose 1-phosphate  (cytosol)
   Genes: CP036346_1_2422 or CP036346_1_461
   KEGG R01561; MetaNetX MNXR103343

7. Deoxyadenosine:orthophosphate ribosyltransferase, EC 2.4.2.1
   Phosphate + Deoxyadenosine ⇌ Adenine + deoxyribose-1-phosphate  (cytosol)
   Genes: CP036346_1_2422 or CP036346_1_461
   KEGG R02557; MetaNetX MNXR103344

8. deoxyuridine:orthophosphate 2-deoxy-D-ribosyltransferase, EC 2.4.2.2, 2.4.2.4
   Phosphate + Deoxyuridine ⇌ Uracil + deoxyribose-1-phosphate  (cytosol)
   Genes: CP036346_1_2044 or CP036346_1_2422 or CP036346_1_461
   KEGG R02484; MetaNetX MNXR97818

9. purine-nucleoside:phosphate ribosyltransferase, EC 2.4.2.1
   Phosphate + Nebularine ⇌ Ribose 1-phosphate + Purine  (cytosol)
   Genes: CP036346_1_2422 or CP036346_1_461
   KEGG R08368; MetaNetX MNXR103350

10. N-Ribosylnicotinamide:orthophosphate ribosyltransferase, EC 2.4.2.1
   Phosphate + N-Ribosylnicotinamide → H+ + Ribose 1-phosphate + Nicotinamide  (cytosol)
   Genes: CP036346_1_2422 or CP036346_1_461
   KEGG R02294; MetaNetX MNXR103048

11. Nicotinate D-ribonucleoside:orthophosphate ribosyltransferase, EC 2.4.2.1
   Phosphate + Nicotinate D-ribonucleoside → H+ + Ribose 1-phosphate + Niacin  (cytosol)
   Genes: CP036346_1_2422 or CP036346_1_461
   KEGG R02295; MetaNetX MNXR102011

12. Xanthosine:orthophosphate ribosyltransferase, EC 2.4.2.1
   Phosphate + Xanthosine → Ribose 1-phosphate + XAN  (cytosol)
   Genes: CP036346_1_2422 or CP036346_1_461
   KEGG R02297; MetaNetX MNXR103349

13. Deoxyadenosine aminohydrolase, EC 3.5.4.4
   H2O + H+ + Deoxyadenosine → NH3 + Deoxyinosine  (cytosol)
   KEGG R02556; MetaNetX MNXR97076

Subsystem: purine deoxyribonucleosides degradation I